AGORA2 Bacillus cereus BAG5O 1: Pentose phosphate pathway
Organism: Bacillus cereus BAG5O 1
22 reactions and 39 genes.

1. Deoxyribokinase, EC 2.7.1.15
   ATP + 2-deoxy-D-ribose => 2-deoxy-D-ribose 5-phosphate(2-) + ADP + proton  (cytosol)
   Genes: IEC_RS26360 or WP_001132874.1

2. 2-Deoxy-D-ribose-5-phosphate acetaldehyde-lyase, EC 4.1.2.4
   2-deoxy-D-ribose 5-phosphate(2-) <=> Acetaldehyde + Glyceraldehyde 3-phosphate  (cytosol)
   Genes: IEC_RS05280

3. Transaldolase, EC 2.2.1.2
   Glyceraldehyde 3-phosphate + Sedoheptulose 7-phosphate <=> D-Erythrose 4-phosphate + D-Fructose 6-phosphate  (cytosol)
   Genes: 1053188.3.2546_41.peg or 1053188.3.5323_41.peg

4. Sedoheptulose 1,7-bisphosphate D-glyceraldehyde-3-phosphate-lyase, EC 4.1.2.13
   Sedoheptulose 1,7-bisphosphate <=> Dihydroxyacetone phosphate + D-Erythrose 4-phosphate  (cytosol)
   Genes: IEC_RS22400

5. Transketolase, EC 2.2.1.1
   D-Erythrose 4-phosphate + D-xylulose 5-phosphate(2-) <=> D-Fructose 6-phosphate + Glyceraldehyde 3-phosphate  (cytosol)
   Genes: 1053188.3.2548_42.peg or 1053188.3.2838_42.peg

6. D-xylulose-5-phosphate:thiamin diphosphate glycolaldehydetransferase
   proton + Thiamine diphosphate + D-xylulose 5-phosphate(2-) <=> alpha,beta-Dihydroxyethyl-ThDP + Glyceraldehyde 3-phosphate  (cytosol)
   Genes: WP_000366442.1

7. Transketolase, EC 2.2.1.1
   alpha-D-Ribose 5-phosphate + D-xylulose 5-phosphate(2-) <=> Glyceraldehyde 3-phosphate + Sedoheptulose 7-phosphate  (cytosol)
   Genes: 1053188.3.2548_42.peg or 1053188.3.2838_42.peg

8. ATPSedoheptulose 7-phosphate 1-phosphotransferase, EC 2.7.1.11
   ATP + Sedoheptulose 7-phosphate => ADP + proton + Sedoheptulose 1,7-bisphosphate  (cytosol)
   Genes: IEC_RS18780 or (IEC_RS23260 or IEC_RS23265 or WP_000148219.1)

9. 2-Deoxy-D-Ribose 1-Phosphate 1, 5-Phosphomutase Ec:5.4.2.7
   2-Deoxy-D-ribose 1-phosphate <=> 2-deoxy-D-ribose 5-phosphate(2-)  (cytosol)
   Genes: (IEC_RS16320 or WP_001046074.1) or (WP_000902144.1 or IEC_RS07480)

10. beta-D-Glucose-6-phosphateNADP+ 1-oxoreductase, EC 1.1.1.49
   beta-D-glucose 6-phosphate + Nicotinamide adenine dinucleotide phosphate <=> 6-phospho-D-glucono-1,5-lactone + proton + Nicotinamide adenine dinucleotide phosphate - reduced  (cytosol)
   Genes: 1053188.3.2549_46.peg

11. 6-Phosphogluconolactonase, EC 3.1.1.31
   6-phospho-D-glucono-1,5-lactone + Water => 6-Phospho-D-gluconate + proton  (cytosol)
   Genes: 1053188.3.2543_32.peg

12. Phosphogluconate Dehydrogenase, EC 1.1.1.351, 1.1.1.44
   6-Phospho-D-gluconate + Nicotinamide adenine dinucleotide phosphate => Carbon dioxide + Nicotinamide adenine dinucleotide phosphate - reduced + D-ribulose 5-phosphate(2-)  (cytosol)
   Genes: 1053188.3.1488_18.peg or 1053188.3.2547_18.peg or 1053188.3.5611_18.peg

13. Ribulose 5-Phosphate 3-Epimerase, EC 5.1.3.1
   D-ribulose 5-phosphate(2-) <=> D-xylulose 5-phosphate(2-)  (cytosol)
   Genes: (IEC_RS14830 or WP_000589965.1) or (IEC_RS02270 or WP_000869430.1 or WP_000706202.1 or IEC_RS22025)

14. Ribose-5-Phosphate Isomerase, EC 5.3.1.6
   alpha-D-Ribose 5-phosphate <=> D-ribulose 5-phosphate(2-)  (cytosol)
   Genes: 1053188.3.1984_39.peg or 1053188.3.4556_40.peg

15. glucose 6-phosphate dehydrogenase
   D-Glucose 6-phosphate + Nicotinamide adenine dinucleotide phosphate => 6-phospho-D-glucono-1,5-lactone + proton + Nicotinamide adenine dinucleotide phosphate - reduced  (cytosol)
   Genes: 1053188.3.2549_46.peg

16. gluconokinase, EC 2.7.1.12
   ATP + D-gluconate => 6-Phospho-D-gluconate + ADP + proton  (cytosol)
   Genes: (IEC_RS12355 or IEC_RS07340 or IEC_RS27690) or (IEC_RS12355 or IEC_RS07340 or IEC_RS27690)

17. beta-D-Glucose:NAD+ 1-oxoreductase, EC 1.1.1.47
   beta D-glucose + Nicotinamide adenine dinucleotide <=> Gluconolactone + proton + Nicotinamide adenine dinucleotide - reduced  (cytosol)
   Genes: 1053188.3.3256_16.peg or 1053188.3.3998_16.peg

18. beta-D-Glucose:NADP+ 1-oxoreductase, EC 1.1.1.47
   beta D-glucose + Nicotinamide adenine dinucleotide phosphate <=> Gluconolactone + proton + Nicotinamide adenine dinucleotide phosphate - reduced  (cytosol)
   Genes: 1053188.3.3256_16.peg or 1053188.3.3998_16.peg

19. Phosphopentomutase, EC 5.4.2.-, 5.4.2.2, 5.4.2.7
   alpha-D-Ribose 1-phosphate <=> alpha-D-Ribose 5-phosphate  (cytosol)
   Genes: (WP_001046074.1 or IEC_RS16320) or (WP_000902144.1 or IEC_RS07480)

20. Phosphoribosylpyrophosphate Synthetase, EC 2.7.6.1
   ATP + alpha-D-Ribose 5-phosphate <=> AMP + proton + 5-Phospho-alpha-D-ribose 1-diphosphate  (cytosol)
   Genes: IEC_RS23420 or WP_000107420.1

21. Ribokinase, EC 2.7.1.15
   ATP + D-ribose => ADP + proton + alpha-D-Ribose 5-phosphate  (cytosol)
   Genes: WP_001132874.1 or IEC_RS26360

22. D-Ribulokinase, EC 2.7.1.47
   ATP + D-ribulose => ADP + proton + D-ribulose 5-phosphate(2-)  (cytosol)
   Genes: WP_001056100.1 or IEC_RS25155